Halomonas_RASTV1 (EnuhBlaise/Halomonas-elongata-Genome-Scale-Model): genome-scale metabolic model of an organism or community that the file does not name
File Halomonas_RASTV1.xml in the GitHub repository EnuhBlaise/Halomonas-elongata-Genome-Scale-Model.
Description: This model was built with CarveMe version 1.4.1

The model has 2294 reactions, 1524 metabolites and 1235 genes. Metabolites by compartment: cytosol 953, periplasm 310, extracellular space 261.
The model file names no subsystems; reactions are grouped by the subsystem or pathway that their identifiers have in BiGG, VMH, KEGG or MetaCyc, so a group may be only a fragment of its pathway.

Subsystems (reactions, genes):
- Exchange and demand reactions: 258, 0
- Transport, Inner Membrane: 227, 177
- Glycerophospholipid metabolism: 175, 24
- Transport, Outer Membrane Porin: 175, 7
- Cofactor and Prosthetic Group Biosynthesis: 146, 143
- Cell Envelope Biosynthesis: 114, 51
- Transport: 111, 170
- Alternate Carbon Metabolism: 101, 93
- Nucleotide Salvage Pathway: 101, 64
- Membrane Lipid Metabolism: 57, 31
- Inorganic Ion Transport and Metabolism: 51, 56
- Transport, Outer Membrane: 45, 19
- Transport, extracellular: 44, 50
- Lipopolysaccharide Biosynthesis / Recycling: 39, 25
- Arginine and proline metabolism: 37, 42
- Oxidative Phosphorylation: 35, 58
- Murein Recycling: 31, 23
- PHAs Metabolism: 24, 2
- Valine, leucine, and isoleucine metabolism: 21, 23
- Aromatic Compounds Degradation, B Ketoadipate pathway: 20, 18
- Purine and Pyrimidine Biosynthesis: 20, 24
- Methionine Metabolism: 20, 17
- Tyrosine, Tryptophan, and Phenylalanine Metabolism: 19, 27
- Lysine metabolism: 16, 13
- Glycolysis / Gluconeogenesis: 16, 26
- Reactions with no subsystem: 16, 12
- Fatty acid synthesis: 15, 4
- Fatty Acid Metabolism: 15, 5
- Histidine metabolism: 14, 18
- Nitrogen metabolism: 13, 11
- Citric Acid Cycle: 13, 20
- Cysteine Metabolism: 13, 20
- Folate Metabolism: 13, 22
- Threonine and Lysine Metabolism: 13, 15
- Carbohydrates and related molecules: 12, 9
- Pentose phosphate pathway: 11, 15
- Murein Biosynthesis: 11, 9
- Glycine and Serine Metabolism: 10, 17
- Membrane Metabolism: 9, 1
- 4 hydroxyphenylacetate catabolism: 8, 9
- Pyruvate metabolism: 8, 12
- Alanine and Aspartate Metabolism: 8, 13
- Glycine, serine and threonine metabolism: 7, 6
- Valine, leucine and isoleucine degradation: 7, 5
- Anaplerotic Reactions: 7, 9
- Lipids: 6, 3
- Glutamate metabolism: 6, 11
- Tyrosine metabolism: 5, 5
- Butanoate metabolism: 4, 3
- Methylglyoxal Metabolism: 4, 9
- Aromatic Compound degradation: 4, 2
- Amino acids and related molecules: 4, 3
- NAD Metabolism: 4, 2
- Glycolysis: 3, 3
- Aromatic Acid Breakdown: 3, 5
- Fatty Acid Degradation: 3, 4
- Vitamins and Cofactor Biosynthesis: 3, 3
- Propanoate metabolism: 3, 5
- TCA cycle: 3, 4
- Amino Acid Metabolism: 3, 4
- Glycerolipid metabolism: 3, 8
- Sulfur metabolism: 3, 5
- ATP-driven transport: 3, 12
- Nucleotides: 3, 3
- Folate biosynthesis: 3, 3
- Fatty acid activation: 3, 2
- Energy Metabolism: 3, 2
- Phosphate and sulfur: 3, 1
- Central Metabolism: 3, 9
- Glyoxylate Metabolism: 3, 3
- Glyoxylate and dicarboxylate metabolism: 3, 8
- Glycine, serine, alanine, and threonine metabolism: 3, 2
- Pentose and glucuronate interconversions: 3, 2
- Redox Metabolism: 2, 5
- Alternate Carbon and Nitrogen source, Amines and Polyamines Metabolism: 2, 3
- Other Amino Acid Metabolism: 2, 1
- Transport, ABC system: 2, 11
- cyanophycin metabolism: 2, 2
- Pyrimidine catabolism: 2, 1
- Riboflavin metabolism: 2, 4
- Membrane bioenergetics: 2, 2
- Galactose metabolism: 2, 0
- Starch and sucrose metabolism: 2, 1
- Fructose and mannose metabolism: 2, 1
- Oxidoreduction of electron transfer metabolites: 2, 2
- Biomass and maintenance functions: 2, 3
- Gluconeogenesis: 2, 2
- Benzoate degradation: 1, 2
- Urea cycle and metabolism of amino groups: 1, 2
- Aminosugars metabolism: 1, 0
- Alternate Carbon, Butanediol Metabolism: 1, 1
- Purine metabolism (De novo): 1, 1
- IMP Biosynthesis: 1, 2
- Purine metabolism: 1, 2
- Other function: 1, 1
- Putative Transporters: 1, 1
- Pyrimidine metabolism: 1, 1
- Tetrahydrobiopterin: 1, 1
- Methane metabolism: 1, 5
- Iron uptake and metabolism: 1, 1
- One carbon pool by folate: 1, 1
- Glutathione metabolism: 1, 2
- Terpenoid backbone biosynthesis: 1, 2
- Fatty acid elongation: 1, 2
- Channel-type facilitator: 1, 6
- Anaplerotic Pathway: 1, 1
- Nucleotide Metabolism: 1, 1
- Polyprenyl Metabolism: 1, 1
- 1 2 Propanediol Catabolism: 1, 1
- Inositol Metabolism: 1, 1
- Wood Ljungadhl Pathway: 1, 2
- Nicotinate and nicotinamide metabolism: 1, 1
- Other: 1, 0
- Nitrite metabolism: 1, 1
- ORN transport: 1, 5
- Photorespiration/Glyoxylate Degredation: 1, 1
- Homogentisate Pathway: 1, 1
- Respiration: 1, 1
- Vitamin B6 metabolism: 1, 2
- Pyridoxine Metabolism: 1, 1
- Raffinose Metabolism: 1, 1
- Alternate Carbon source: 1, 1
- Secondary transporters: 1, 1
- SUCC transport: 1, 1
- Cofactor and Prosthetic Group Metabolism: 1, 4
- Thiamine metabolism: 1, 2
- Tryptophan metabolism: 1, 4
- Aminosugar metabolism: 1, 0
- UREA CYCLE: 1, 7
- Nucleotides and nucleic acids: 1, 4

Biomass reaction Biomass reaction: 0.000215957 10-Formyltetrahydrofolate + 0.497466 L-Alanine + 0.000215957 S-Adenosyl-L-methionine + 0.286451 L-Arginine + 0.233442 L-Asparagine + 0.233442 L-Aspartate + 52.4155 ATP + 0.00504062 Calcium + 0.00504062 Chloride + 0.000557809 Coenzyme A + 9.68419e-05 Co2+ + 0.129292 CTP + 0.000686609 Cu2+ + 0.0886878 L-Cysteine + 0.0253397 DATP + 0.0261638 DCTP + 0.0261638 DGTP + 0.0253397 DTTP + 0.000215957 Flavin adenine dinucleotide oxidized + 0.00650293 Fe2+ + 0.00756142 Fe3+ + 0.254849 L-Glutamine + 0.254849 L-Glutamate + 0.59329 Glycine + 0.208303 GTP + 47.0666 H2O + 0.0917461 L-Histidine + 0.281354 L-Isoleucine + 0.189029 Potassium + 0.436303 L-Leucine + 0.332324 L-Lysine + 0.148832 L-Methionine + 0.00840103 Magnesium + 0.000215957 5,10-Methylenetetrahydrofolate + 0.000669178 Mn2+ + 9.68419e-05 Menaquinol 8 + 0.00177318 Nicotinamide adenine dinucleotide + 0.000432883 Nicotinamide adenine dinucleotide phosphate + 0.179414 L-Phenylalanine + 0.214074 L-Proline + 0.000215957 Pyridoxal 5'-phosphate + 0.000215957 Riboflavin + 0.208977 L-Serine + 0.004201 Sulfate + 0.000215957 5,6,7,8-Tetrahydrofolate + 0.000215957 Thiamine diphosphate + 0.245675 L-Threonine + 0.0550478 L-Tryptophan + 0.133541 L-Tyrosine + 0.0968419 Undecaprenyl-diphospho-N-acetylmuramoyl-(N-acetylglucosamine)-L-ala-D-glu-meso-2,6-diaminopimeloyl-D-ala-D-ala + 0.139553 UTP + 0.409798 L-Valine + 0.000330231 Zinc => 52.2462 ADP + 52.2462 H+ + 52.242 Phosphate + 0.749462 Diphosphate